A KEGG organism pathway
Organism: Calothrix sp. NIES-3974 (Prokaryotes > Bacteria > Cyanobacteriota > Calothrix)
Genes are placed on KEGG's reference pathway by orthology. The organism may not use every step.

[Reaction sequence 1 (genes listed for only part of it)]
(1) D-Ribulose 1,5-bisphosphate => 2-Phosphoglycolate + 3-Phospho-D-glycerate. D-Ribulose 1,5-bisphosphate + Oxygen <=> 3-Phospho-D-glycerate + 2-Phosphoglycolate (R03140, EC 4.1.1.39). Catalysed by ribulose-bisphosphate carboxylase large chain: NIES3974_14890; ribulose-bisphosphate carboxylase small chain: NIES3974_14910.
(2) 2-Phosphoglycolate => Glycolate. 2-Phosphoglycolate + H2O <=> Glycolate + Orthophosphate (R01334, EC 3.1.3.18). Catalysed by phosphoglycolate phosphatase: NIES3974_22320, NIES3974_08910.
(3) Glycolate + Oxygen <=> Glyoxylate + Hydrogen peroxide (R00475, EC 1.1.3.15). Catalysed by glycolate dehydrogenase FAD-linked subunit: NIES3974_07600; glycolate dehydrogenase FAD-binding subunit: NIES3974_21820; glycolate dehydrogenase iron-sulfur subunit: NIES3974_09010.
(4) Hydrogen peroxide => Oxygen. Reaction R00009. No gene is listed for this step.
(5) From the product of step 3: Glyoxylate + L-Glutamate => 2-Oxoglutarate + Glycine. Glycine + 2-Oxoglutarate <=> Glyoxylate + L-Glutamate (R00372, EC 2.6.1.44). Catalysed by alanine-glyoxylate transaminase / serine-glyoxylate transaminase / serine-pyruvate transaminase: NIES3974_44000.
- Alternative to step 5: Glyoxylate => Glycine. L-Alanine + Glyoxylate <=> Pyruvate + Glycine (R00369, EC 2.6.1.44). Catalysed by alanine-glyoxylate transaminase / serine-glyoxylate transaminase / serine-pyruvate transaminase: NIES3974_44000.
(6) Glycine => L-Serine. 5,10-Methylenetetrahydrofolate + Glycine + H2O <=> Tetrahydrofolate + L-Serine (R00945, EC 2.1.2.1). Catalysed by glycine hydroxymethyltransferase: NIES3974_14610.
(7) L-Serine + Glyoxylate <=> Hydroxypyruvate + Glycine (R00588, EC 2.6.1.45). Catalysed by alanine-glyoxylate transaminase / serine-glyoxylate transaminase / serine-pyruvate transaminase: NIES3974_44000.
(8) Hydroxypyruvate => D-Glycerate. Reaction R01388 or R01392. No gene is listed for this step.
(9) D-Glycerate => 3-Phospho-D-glycerate. ATP + D-Glycerate <=> ADP + 3-Phospho-D-glycerate (R01514, EC 2.7.1.31). Catalysed by D-glycerate 3-kinase: NIES3974_14770.
(10) From the product of step 7: Glycine => Ammonia. Glycine + Tetrahydrofolate + NAD+ <=> 5,10-Methylenetetrahydrofolate + Ammonia + CO2 + NADH + H+ (R01221, EC 1.4.1.27). Catalysed by glycine cleavage system P protein (glycine dehydrogenase): NIES3974_40940; dihydrolipoyl dehydrogenase: NIES3974_47060; glycine cleavage system T protein (aminomethyltransferase): NIES3974_46460; glycine cleavage system H protein: NIES3974_46450.

[Reaction sequence 2 (genes listed for only part of it)]
(1) Acetyl-CoA + Oxaloacetate <=> Citrate. Citrate + CoA <=> Acetyl-CoA + H2O + Oxaloacetate (R00351, EC 2.3.3.1). Catalysed by citrate synthase: NIES3974_15390.
(2) Citrate <=> cis-Aconitate. Citrate <=> cis-Aconitate + H2O (R01325, EC 4.2.1.3). Catalysed by aconitate hydratase 2 / 2-methylisocitrate dehydratase: NIES3974_13290.
(3) cis-Aconitate <=> Isocitrate. Isocitrate <=> cis-Aconitate + H2O (R01900, EC 4.2.1.3). Catalysed by aconitate hydratase 2 / 2-methylisocitrate dehydratase: NIES3974_13290.
(4) Isocitrate => Glyoxylate. Reaction R00479. No gene is listed for this step.
(5) Acetyl-CoA + Glyoxylate => (S)-Malate. Reaction R00472 or R00473 then R10612. No gene is listed for this step.
(6) (S)-Malate <=> Oxaloacetate. (S)-Malate + NAD+ <=> Oxaloacetate + NADH + H+ (R00342, EC 1.1.1.37). Catalysed by malate dehydrogenase: NIES3974_21280.

[Further reactions]
- Glycolate => Glyoxylate. Glycolate + Acceptor <=> Glyoxylate + Reduced acceptor (R00476, EC 1.1.99.14). Catalysed by glycolate dehydrogenase FAD-linked subunit: NIES3974_07600; glycolate dehydrogenase FAD-binding subunit: NIES3974_21820; glycolate dehydrogenase iron-sulfur subunit: NIES3974_09010.
- L-Glutamate => L-Glutamine. ATP + L-Glutamate + Ammonia <=> ADP + Orthophosphate + L-Glutamine (R00253, EC 6.3.1.2). Catalysed by glutamine synthetase: NIES3974_29200.
- L-Glutamine + 2-Oxoglutarate => L-Glutamate. 2 L-Glutamate + 2 Oxidized ferredoxin <=> L-Glutamine + 2-Oxoglutarate + 2 Reduced ferredoxin + 2 H+ (R00021, EC 1.4.7.1). Catalysed by glutamate synthase (ferredoxin): NIES3974_34050.
- Acetate => Acetyl-CoA. ATP + Acetate + CoA <=> AMP + Diphosphate + Acetyl-CoA (R00235, EC 6.2.1.1). Catalysed by acetyl-CoA synthetase: NIES3974_16440.
- 4-Hydroxy-2-oxoglutarate <=> Pyruvate + Glyoxylate (R00470, EC 4.1.3.42). Catalysed by 2-dehydro-3-deoxyphosphogluconate aldolase / (4S)-4-hydroxy-2-oxoglutarate aldolase: NIES3974_39960.
- N-Formylderivatives => Formate. 10-Formyltetrahydrofolate + H2O <=> Formate + Tetrahydrofolate (R00944, EC 3.5.1.10). Catalysed by formyltetrahydrofolate deformylase: NIES3974_02630.

[Compounds on the reference map, across all species]
Oxygen; CO2; Ammonia; Pyruvate; Acetyl-CoA; L-Glutamate; 2-Oxoglutarate; Hydrogen peroxide; Acetate; Oxaloacetate; Glycine; Succinate; Glyoxylate; Formate; L-Glutamine; L-Serine; Succinyl-CoA; Propanoyl-CoA; Glycerone phosphate; Butanoyl-CoA; (S)-Malate; Citrate; Glycolate; Hydroxypyruvate; 3-Phospho-D-glycerate; Oxalate; D-Glycerate; Glycolaldehyde; Isocitrate; Oxalyl-CoA; Acetoacetyl-CoA; cis-Aconitate; meso-Tartaric acid; 2-Phospho-D-glycerate; (S)-Methylmalonyl-CoA; Formyl-CoA; Crotonoyl-CoA; Pentanoyl-CoA; (R,R)-Tartaric acid; Dihydroxyfumarate; 2-Phosphoglycolate; 4-Hydroxy-2-oxoglutarate; 2-Hydroxy-3-oxopropanoate; D-Ribulose 1,5-bisphosphate; (R)-Methylmalonyl-CoA; Ethylene glycol; Mesaconate; 3-Ethylmalate; 3-Oxalomalate; 3-Propylmalate; Formyl phosphate; 2-Hydroxy-3-oxoadipate; 2-Hydroxy-3-oxosuccinate; trans-2,3-Epoxysuccinate; (R)-3-Hydroxybutanoyl-CoA; L-threo-3-Methylaspartate; L-Malyl-CoA; L-erythro-3-Methylmalyl-CoA; 2-Methylfumaryl-CoA; N-Formylderivatives; (2S)-Ethylmalonyl-CoA; (2S)-Methylsuccinyl-CoA; (2R)-Ethylmalonyl-CoA; D-Ribulose 1-phosphate

This pathway is Glyoxylate and dicarboxylate metabolism - Calothrix sp. NIES-3974.
KEGG pathway cals00630
Class: Metabolism > Carbohydrate metabolism

[Modules complete in this genome]
- Glycine cleavage system (M00621)

[Related pathways]
- Glycolysis / Gluconeogenesis; Citrate cycle (TCA cycle); Pentose phosphate pathway; Ascorbate and aldarate metabolism; Fatty acid degradation; Purine metabolism; Alanine, aspartate and glutamate metabolism; Glycine, serine and threonine metabolism; Pyruvate metabolism; Carbon fixation by Calvin cycle; Vitamin B6 metabolism; Nitrogen metabolism
